AGORA2 Streptococcus agalactiae GB00020: Thiamine metabolism
Organism: Streptococcus agalactiae GB00020
10 reactions and 17 genes.

- Adenylyl-[ThiS protein] + S-sulfanylcysteine-[IscS protein] + NADPH <=> AMP + HS-[IscS protein] + NADP+ + Thiocarboxy-[ThiS protein] in the cytosol. tRNA uracil 4-sulfurtransferase, encoded by 1154896.3.668_21.peg.
- ATP + L-cysteine + 1-deoxy-D-xylulose 5-phosphate + L-tyrosine => 4-Hydroxy-benzyl alcohol + 4-Methyl-5-(2-phosphoethyl)-thiazole + L-alanine + AMP + CO2 + H2O + H+ + Diphosphate in the cytosol. thiazole phosphate synthesis, encoded by (SAG0305_RS111350 or WP_000639602.1 or WP_000173341.1 or WP_000863499.1) and unknown genes.
- 2-Methyl-4-amino-5-hydroxymethylpyrimidine diphosphate + 4-Methyl-5-(2-phosphoethyl)-thiazole + H+ => Diphosphate + Thiamin monophosphate in the cytosol. thiamine-phosphate diphosphorylase (EC 2.5.1.3), encoded by SAG0305_RS114315.
- ATP + Thiamin monophosphate => ADP + Thiamine diphosphate in the cytosol. thiamine-phosphate kinase (EC 2.7.4.16), encoded by WP_000241520.1 or SAG0305_RS117280.
- 2-Methyl-4-amino-5-hydroxymethylpyrimidine diphosphate + 4-Methyl-5-[2-(phosphonooxy)ethyl]-1,3-thiazole-2-carboxylate + 2 H+ <=> CO2 + Diphosphate + Thiamin monophosphate in the cytosol. Thiamine-phosphate diphosphorylase, encoded by 1154896.3.1336_5.peg.
- ATP + Thiamin => AMP + H+ + Thiamine diphosphate in the cytosol. Thiamin Pyrophosphokinase (Ec 2.7.6.2), encoded by SAG0305_RS116890.
- H2O + Thiamin => 4-Amino-5-hydroxymethyl-2-methylpyrimidine + 4-Methyl-5-(2-hydroxyethyl)-thiazole + H+ in the cytosol. thiaminase (EC 3.5.99.2), encoded by SAG0305_RS0110650 or (WP_001263956.1 or SAG0305_RS114515).
- 4-Amino-5-hydroxymethyl-2-methylpyrimidine + ATP => 4-Amino-2-methyl-5-phosphomethylpyrimidine + ADP + H+ in the cytosol. hydroxymethylpyrimidine kinase (ATP) (EC 2.7.1.49), encoded by SAG0305_RS114325.
- 4-Amino-2-methyl-5-phosphomethylpyrimidine + ATP => 2-Methyl-4-amino-5-hydroxymethylpyrimidine diphosphate + ADP in the cytosol. phosphomethylpyrimidine kinase (EC 2.7.4.7), encoded by 1154896.3.1334_18.peg.
- 4-Methyl-5-(2-hydroxyethyl)-thiazole + ATP => 4-Methyl-5-(2-phosphoethyl)-thiazole + ADP + H+ in the cytosol. hydroxyethylthiazole kinase (EC 2.7.1.50), encoded by WP_000280417.1 or SAG0305_RS114320.

Genes: WP_000280417.1, SAG0305_RS114320, SAG0305_RS114325, 1154896.3.1334_18.peg, 1154896.3.668_21.peg, SAG0305_RS111350, WP_000639602.1, WP_000173341.1, WP_000863499.1, SAG0305_RS116890, SAG0305_RS0110650, WP_001263956.1, SAG0305_RS114515, WP_000241520.1, SAG0305_RS117280, SAG0305_RS114315, 1154896.3.1336_5.peg